Cardiolipin Biosynthesis CL(i-12:0/a-25:0/i-13:0/i-12:0)[rac] (SMP0550801)

Organism: Bos taurus
Category: Metabolite Pathway / Metabolic
Propagated by homology from SMP0371788

Description:
Cardiolipin (CL) is an important component of the inner mitochondrial membrane where it constitutes about 20% of the total lipid composition. It is essential for the optimal function of numerous enzymes that are involved in mitochondrial energy metabolism (Wikipedia). Cardiolipin biosynthesis occurs mainly in the mitochondria, but there also exists an alternative synthesis route for CDP-diacylglycerol that takes place in the endoplasmic reticulum. This second route may supplement this pathway. All membrane-localized enzymes are coloured dark green in the image. First, dihydroxyacetone phosphate (or glycerone phosphate) from glycolysis is used by the cytosolic enzyme glycerol-3-phosphate dehydrogenase [NAD(+)] to synthesize sn-glycerol 3-phosphate. Second, the mitochondrial outer membrane enzyme glycerol-3-phosphate acyltransferase esterifies an acyl-group to the sn-1 position of sn-glycerol 3-phosphate to form 1-acyl-sn-glycerol 3-phosphate (lysophosphatidic acid or LPA). Third, the enzyme 1-acyl-sn-glycerol-3-phosphate acyltransferase converts LPA into phosphatidic acid (PA or 1,2-diacyl-sn-glycerol 3-phosphate) by esterifying an acyl-group to the sn-2 position of the glycerol backbone. PA is then transferred to the inner mitochondrial membrane to continue cardiolipin synthesis. Fourth, magnesium-dependent phosphatidate cytidylyltransferase catalyzes the conversion of PA into CDP-diacylglycerol. Fifth, CDP-diacylglycerol--glycerol-3-phosphate 3-phosphatidyltransferase synthesizes phosphatidylglycerophosphate (PGP). Sixth, phosphatidylglycerophosphatase and protein-tyrosine phosphatase dephosphorylates PGP to form phosphatidylglycerol (PG). Last, cardiolipin synthase catalyzes the synthesis of cardiolipin by transferring a phosphatidyl group from a second CDP-diacylglycerol to PG. It requires a divalent metal cation cofactor.

Reactions among these elements:
1. Dihydroxyacetone phosphate + NADH => Glycerol 3-phosphate + NAD; enzyme: Glycerol-3-phosphate dehydrogenase [NAD(+)], cytoplasmic (GPD1)
2. Isododecanoyl-CoA + Glycerol 3-phosphate => Coenzyme A + LysoPA(i-12:0/0:0); enzyme: Glycerol-3-phosphate acyltransferase
3. LysoPA(i-12:0/0:0) + Anteisopentacosanoyl-CoA => PA(i-12:0/a-25:0) + Coenzyme A; enzyme: 1-Acyl-sn-glycerol-3-phosphate acyltransferase epsilon
4. Cytidine triphosphate + PA(i-12:0/a-25:0) => Pyrophosphate + CDP-DG(i-12:0/a-25:0); enzyme: Phosphatidate cytidylyltransferase 2
5. CDP-DG(i-12:0/a-25:0) + Glycerol 3-phosphate => PGP(i-12:0/a-25:0) + Cytidine monophosphate; enzyme: CDP-diacylglycerol--glycerol-3-phosphate 3-phosphatidyltransferase, mitochondrial

Proteins:
Glycerol-3-phosphate dehydrogenase [NAD(+)], cytoplasmic (GPD1, Q5EA88); Glycerol-3-phosphate dehydrogenase [NAD(+)], cytoplasmic (GPD1, Q2HJE6); Phosphatidate cytidylyltransferase 2 (CDS2, A0JNC1); CDP-diacylglycerol--glycerol-3-phosphate 3-phosphatidyltransferase, mitochondrial (PGS1, Q2KJ28); Glycerol-3-phosphate acyltransferase; 1-Acyl-sn-glycerol-3-phosphate acyltransferase epsilon; Phosphatidylglycerophosphatase and protein-tyrosine phosphatase 1; Cardiolipin synthase

Genes in the diagram:
GPAM, AGPAT4, PTPMT1, CRLS1

Metabolites:
Anteisopentacosanoyl-CoA; CDP-DG(i-12:0/a-25:0); CDP-DG(i-13:0/i-12:0); Coenzyme A; Cytidine monophosphate; Cytidine triphosphate; Dihydroxyacetone phosphate; Glycerol 3-phosphate; Hydrogen Ion; Isododecanoyl-CoA; LysoPA(i-12:0/0:0); NAD; NADH; PA(i-12:0/a-25:0); PG(16:0/16:0); PGP(i-12:0/a-25:0); Phosphate; Pyrophosphate; Water

References:
PMID 16305752, PMID 16276094, PMID 19393038